Methionine and cysteine metabolism in Helicobacter pylori Shi470
Subsystem of AGORA2 Helicobacter pylori Shi470, a genome-scale metabolic model of Helicobacter pylori Shi470, version 2.01. It holds 13 reactions and 13 genes.
Reactions are grouped by the subsystem they have in other AGORA2 strains.

- hydrogen cyanide + 3-mercaptopyruvate -> H+ + Pyruvate + thiocyanate in the cytoplasm. 3-Mercaptopyruvate Sulfurtransferase (EC 2.8.1.2), encoded by WP_000376771.1 or WP_001155624.1 or HPSH_RS06765.
- L-Methionine Sulfoxide + Reduced thioredoxin <-> H2O + L-methionine + Oxidized thioredoxin in the cytoplasm. L-methionine-S-oxide reductase, reversible (EC 1.8.4.13, 1.8.4.14), encoded by HPSH_RS01095.
- ATP + H2O + L-methionine -> S-Adenosyl-L-methionine + phosphate + Diphosphate in the cytoplasm. Methionine Adenosyltransferase (EC 2.5.1.6), encoded by HPSH_RS00955.
- 3 S-Adenosyl-L-methionine <-> 3 5-Methylthioadenosine + 4 H+ + Nicotianamine in the cytoplasm. S-adenosyl-L-methionine:S-adenosyl-L-methionine 3-amino-3-carboxypropyltransferase, encoded by WP_012443275.1.
- O-Acetyl-L-serine + Reduced thioredoxin + thiosulfate(2-) <-> Acetate + L-cysteine + H+ + Sulfite + Oxidized thioredoxin in the cytoplasm. cysteine synthase (Thiosulfate) (EC 2.5.1.47), encoded by WP_012443275.1.
- L-cysteine + H2O -> Hydrogen sulfide + Ammonium + Pyruvate in the cytoplasm. Cysteine Desulfhydrase (EC 4.4.1.1), encoded by HPSH_RS00505 or WP_001242775.1.
- O-Acetyl-L-serine + Hydrogen sulfide -> Acetate + L-cysteine + H+ in the cytoplasm. cysteine synthase (EC 2.5.1.47), encoded by 512562.5.103_8.peg.
- 3-mercaptopyruvate + Sulfite -> Pyruvate + thiosulfate(2-) in the cytoplasm. 3-Mercaptopyruvate:Cyanide Sulfurtransferase (EC 2.8.1.2), encoded by WP_000376771.1 or HPSH_RS06765 or WP_001155624.1.
- S-Ribosyl-L-homocysteine -> 4,5-dihydroxy-2,3-pentanedione + L-homocysteine in the cytoplasm. S-ribosylhomocysteine cleavage enzyme (EC 4.4.1.21), encoded by HPSH_RS00500 or WP_000856640.1.
- L-homocysteine + L-serine -> L-cystathionine + H2O in the cytoplasm. Cystathionine Beta-Synthase (EC 4.2.1.22), encoded by 512562.5.103_8.peg.
- L-cystathionine + H2O -> 2-Oxobutanoate + L-cysteine + Ammonium in the cytoplasm. Cystathionine G-Lyase (EC 4.4.1.1), encoded by HPSH_RS00505.
- Acetyl-CoA + L-serine -> O-Acetyl-L-serine + CoA in the cytoplasm. Serine acetyltransferase (EC 2.3.1.30), encoded by 512562.5.1214_1.peg.
- L-serine -> Ammonium + Pyruvate in the cytoplasm. L-Serine Ammonia-Lyase Ec:4.3.1.17, encoded by HPSH_RS00630 and HPSH_RS00630.

Genes: WP_012443275.1, HPSH_RS00505, WP_001242775.1, 512562.5.103_8.peg, WP_000376771.1, HPSH_RS06765, WP_001155624.1, HPSH_RS00955, HPSH_RS01095, HPSH_RS00500, WP_000856640.1, 512562.5.1214_1.peg, HPSH_RS00630